A KEGG organism pathway
Organism: Cronobacter sakazakii ES15 (Prokaryotes > Bacteria > Enterobacteria > Cronobacter) (part 2 of 9)
Derived from the reference map by orthology, which does not show that the pathway is active here.

Reaction sequence 6:
3) 6-Phospho-D-gluconate <=> D-Ribulose 5-phosphate. 6-Phospho-D-gluconate + NADP+ <=> D-Ribulose 5-phosphate + CO2 + NADPH + H+ (R01528, EC 1.1.1.44). Catalysed by 6-phosphogluconate dehydrogenase: gnd (ES15_1428). Alternatively: 6-Phospho-D-gluconate + NAD+ <=> D-Ribulose 5-phosphate + CO2 + NADH + H+ (R10221, EC 1.1.1.343). Catalysed by 6-phosphogluconate dehydrogenase: gnd.
4) D-Ribulose 5-phosphate <=> D-Xylulose 5-phosphate (R01529, EC 5.1.3.1). Catalysed by ribulose-phosphate 3-epimerase: rpe (ES15_0284).
5) From the product of step 3: D-Ribulose 5-phosphate <=> D-Ribose 5-phosphate. D-Ribose 5-phosphate <=> D-Ribulose 5-phosphate (R01056, EC 5.3.1.6). Catalysed by ribose 5-phosphate isomerase A: rpiA (ES15_0689).
6) D-Ribose 5-phosphate + D-Xylulose 5-phosphate <=> Sedoheptulose 7-phosphate + D-Glyceraldehyde 3-phosphate. Sedoheptulose 7-phosphate + D-Glyceraldehyde 3-phosphate <=> D-Ribose 5-phosphate + D-Xylulose 5-phosphate (R01641, EC 2.2.1.1). Catalysed by transketolase: tktA1 (ES15_0680), tktA2 (ES15_1057).
7) Sedoheptulose 7-phosphate + D-Glyceraldehyde 3-phosphate <=> D-Erythrose 4-phosphate + D-Fructose 6-phosphate (R08575, EC 2.2.1.2). Catalysed by transaldolase: talA (ES15_1058), ES15_3308.
8) D-Erythrose 4-phosphate + D-Xylulose 5-phosphate <=> D-Fructose 6-phosphate + D-Glyceraldehyde 3-phosphate. D-Fructose 6-phosphate + D-Glyceraldehyde 3-phosphate <=> D-Erythrose 4-phosphate + D-Xylulose 5-phosphate (R01067, EC 2.2.1.1). Catalysed by transketolase: tktA1, tktA2.
9) D-Fructose 6-phosphate <=> alpha-D-Glucose 6-phosphate. alpha-D-Glucose 6-phosphate <=> D-Fructose 6-phosphate (R13199, EC 5.3.1.9). Catalysed by glucose-6-phosphate isomerase: pgi (ES15_0391).
10) alpha-D-Glucose 6-phosphate <=> beta-D-Glucose 6-phosphate (R02739, EC 5.1.3.15, 5.3.1.9). Catalysed by glucose-6-phosphate 1-epimerase: ES15_2320; glucose-6-phosphate isomerase: pgi.

Reaction sequence 7:
1) Pyruvate <=> (S)-2-Acetolactate. (S)-2-Acetolactate + CO2 <=> 2 Pyruvate (R00226, EC 2.2.1.6). Catalysed by acetolactate synthase I/II/III large subunit: ilvB (ES15_1122), ES15_3244, ES15_3712; acetolactate synthase I/III small subunit: ES15_3243; acetolactate synthase II small subunit: ilvM (ES15_3711).
2) (S)-2-Acetolactate <=> 3-Hydroxy-3-methyl-2-oxobutanoic acid (R05071, EC 1.1.1.86). Catalysed by ketol-acid reductoisomerase: ilvC (ES15_3706).
3) 3-Hydroxy-3-methyl-2-oxobutanoic acid => (R)-2,3-Dihydroxy-3-methylbutanoate. (R)-2,3-Dihydroxy-3-methylbutanoate + NADP+ <=> 3-Hydroxy-3-methyl-2-oxobutanoic acid + NADPH + H+ (R04440, EC 1.1.1.86). Catalysed by ketol-acid reductoisomerase: ilvC.
* Alternative to steps 2-3: (S)-2-Acetolactate => (R)-2,3-Dihydroxy-3-methylbutanoate. (R)-2,3-Dihydroxy-3-methylbutanoate + NADP+ <=> (S)-2-Acetolactate + NADPH + H+ (R04439, EC 1.1.1.86). Catalysed by ketol-acid reductoisomerase: ilvC.
4) (R)-2,3-Dihydroxy-3-methylbutanoate <=> 3-Methyl-2-oxobutanoic acid. (R)-2,3-Dihydroxy-3-methylbutanoate <=> 3-Methyl-2-oxobutanoic acid + H2O (R04441, EC 4.2.1.9). Catalysed by dihydroxy-acid dehydratase: ilvD (ES15_3709).
5) 3-Methyl-2-oxobutanoic acid <=> L-Valine. L-Valine + 2-Oxoglutarate <=> 3-Methyl-2-oxobutanoic acid + L-Glutamate (R01214, EC 2.6.1.42). Catalysed by branched-chain amino acid aminotransferase: ilvE (ES15_3710).
6) New starting compound: 2-Oxobutanoate <=> (S)-2-Aceto-2-hydroxybutanoate. Pyruvate + 2-Oxobutanoate <=> (S)-2-Aceto-2-hydroxybutanoate + CO2 (R08648, EC 2.2.1.6). Catalysed by acetolactate synthase I/II/III large subunit: ilvB, ES15_3244, ES15_3712; acetolactate synthase I/III small subunit: ES15_3243; acetolactate synthase II small subunit: ilvM.
7) (S)-2-Aceto-2-hydroxybutanoate <=> (R)-3-Hydroxy-3-methyl-2-oxopentanoate (R05069, EC 1.1.1.86). Catalysed by ketol-acid reductoisomerase: ilvC.
8) (R)-3-Hydroxy-3-methyl-2-oxopentanoate => (R)-2,3-Dihydroxy-3-methylpentanoate. (R)-2,3-Dihydroxy-3-methylpentanoate + NADP+ <=> (R)-3-Hydroxy-3-methyl-2-oxopentanoate + NADPH + H+ (R05068, EC 1.1.1.86). Catalysed by ketol-acid reductoisomerase: ilvC.
9) (R)-2,3-Dihydroxy-3-methylpentanoate <=> (S)-3-Methyl-2-oxopentanoic acid. (R)-2,3-Dihydroxy-3-methylpentanoate <=> (S)-3-Methyl-2-oxopentanoic acid + H2O (R05070, EC 4.2.1.9). Catalysed by dihydroxy-acid dehydratase: ilvD.
10) (S)-3-Methyl-2-oxopentanoic acid <=> L-Isoleucine. L-Isoleucine + 2-Oxoglutarate <=> (S)-3-Methyl-2-oxopentanoic acid + L-Glutamate (R02199, EC 2.6.1.42). Catalysed by branched-chain amino acid aminotransferase: ilvE.

Reaction sequence 8 (genes listed for only part of it):
1) L-Methionine <=> S-Adenosyl-L-methionine. Orthophosphate + Diphosphate + S-Adenosyl-L-methionine <=> ATP + L-Methionine + H2O (R00177, EC 2.5.1.6). Catalysed by S-adenosylmethionine synthetase: metK (ES15_0674).
2) S-Adenosyl-L-methionine <=> S-Adenosylmethioninamine. S-Adenosyl-L-methionine + H+ <=> S-Adenosylmethioninamine + CO2 (R00178, EC 4.1.1.50). Catalysed by S-adenosylmethionine decarboxylase: speD (ES15_3199).
3) S-Adenosylmethioninamine <=> 5'-Methylthioadenosine. S-Adenosylmethioninamine + Putrescine <=> 5'-Methylthioadenosine + Spermidine (R01920, EC 2.5.1.16). Catalysed by spermidine synthase: speE (ES15_3198).
4) 5'-Methylthioadenosine <=> 5-Methylthio-D-ribose. 5'-Methylthioadenosine + H2O <=> Adenine + 5-Methylthio-D-ribose (R01401, EC 3.2.2.9). Catalysed by adenosylhomocysteine nucleosidase: mtnN (ES15_3169).
5) 5-Methylthio-D-ribose <=> S-Methyl-5-thio-D-ribose 1-phosphate. ATP + 5-Methylthio-D-ribose <=> ADP + S-Methyl-5-thio-D-ribose 1-phosphate (R04143, EC 2.7.1.100). Catalysed by 5-methylthioribose kinase: mtnK (ES15_1080).
* Alternative to steps 4-5: 5'-Methylthioadenosine <=> S-Methyl-5-thio-D-ribose 1-phosphate. 5'-Methylthioadenosine + Orthophosphate <=> Adenine + S-Methyl-5-thio-D-ribose 1-phosphate (R01402, EC 2.4.2.28). Catalysed by purine-nucleoside/S-methyl-5'-thioadenosine phosphorylase / adenosine deaminase: ES15_0941.
6) S-Methyl-5-thio-D-ribose 1-phosphate <=> S-Methyl-5-thio-D-ribulose 1-phosphate (R04420, EC 5.3.1.23). Catalysed by methylthioribose-1-phosphate isomerase: mtnA (ES15_1081).
7) S-Methyl-5-thio-D-ribulose 1-phosphate <=> 2,3-Diketo-5-methylthiopentyl-1-phosphate. S-Methyl-5-thio-D-ribulose 1-phosphate <=> 2,3-Diketo-5-methylthiopentyl-1-phosphate + H2O (R07392, EC 4.2.1.109). Catalysed by methylthioribulose-1-phosphate dehydratase: mtnB (ES15_2794).
8) 2,3-Diketo-5-methylthiopentyl-1-phosphate <=> 2-Hydroxy-3-keto-5-methylthiopentenyl-1-phosphate. Reaction R07393. No gene is listed for this step.
9) 2-Hydroxy-3-keto-5-methylthiopentenyl-1-phosphate <=> 1,2-Dihydroxy-5-(methylthio)pent-1-en-3-one. Reaction R07394. No gene is listed for this step.
* Alternative to steps 8-9: 2,3-Diketo-5-methylthiopentyl-1-phosphate <=> 1,2-Dihydroxy-5-(methylthio)pent-1-en-3-one. 2,3-Diketo-5-methylthiopentyl-1-phosphate + H2O <=> 1,2-Dihydroxy-5-(methylthio)pent-1-en-3-one + Orthophosphate (R07395, EC 3.1.3.77). Catalysed by enolase-phosphatase E1: mtnC (ES15_2795).
10) 1,2-Dihydroxy-5-(methylthio)pent-1-en-3-one <=> 4-Methylthio-2-oxobutanoic acid. 1,2-Dihydroxy-5-(methylthio)pent-1-en-3-one + Oxygen <=> 4-Methylthio-2-oxobutanoic acid + Formate (R07364, EC 1.13.11.54). Catalysed by 1,2-dihydroxy-3-keto-5-methylthiopentene dioxygenase: mtnD (ES15_2796).
11) 4-Methylthio-2-oxobutanoic acid <=> L-Methionine. 4-Methylthio-2-oxobutanoic acid + L-Glutamate <=> L-Methionine + 2-Oxoglutarate (R07396, EC 2.6.1.57). Catalysed by aromatic-amino-acid transaminase: tyrB (ES15_0419).

Reaction sequence 9:
1) L-Glutamate <=> L-Glutamyl-tRNA(Glu). tRNA(Glu) + L-Glutamate + ATP <=> L-Glutamyl-tRNA(Glu) + Diphosphate + AMP (R05578, EC 6.1.1.17). Catalysed by glutamyl-tRNA synthetase: gltX (ES15_1104).
2) L-Glutamyl-tRNA(Glu) <=> (S)-4-Amino-5-oxopentanoate. L-Glutamyl-tRNA(Glu) + NADPH + H+ <=> (S)-4-Amino-5-oxopentanoate + tRNA(Glu) + NADP+ (R04109, EC 1.2.1.70). Catalysed by glutamyl-tRNA reductase: hemA (ES15_1728).
3) (S)-4-Amino-5-oxopentanoate <=> 5-Aminolevulinate. 5-Aminolevulinate <=> (S)-4-Amino-5-oxopentanoate (R02272, EC 5.4.3.8). Catalysed by glutamate-1-semialdehyde 2,1-aminomutase: hemL (ES15_3174).
4) 5-Aminolevulinate <=> Porphobilinogen. 2 5-Aminolevulinate <=> Porphobilinogen + 2 H2O (R00036, EC 4.2.1.24). Catalysed by porphobilinogen synthase: hemB (ES15_3016).
5) Porphobilinogen <=> Hydroxymethylbilane. 4 Porphobilinogen + H2O <=> Hydroxymethylbilane + 4 Ammonia (R00084, EC 2.5.1.61). Catalysed by hydroxymethylbilane synthase: hemX1 (ES15_3684).
6) Hydroxymethylbilane <=> Uroporphyrinogen III. Hydroxymethylbilane <=> Uroporphyrinogen III + H2O (R03165, EC 4.2.1.75). Catalysed by uroporphyrinogen-III synthase: hemD (ES15_3685).
7) Uroporphyrinogen III <=> Coproporphyrinogen III. Uroporphyrinogen III <=> Coproporphyrinogen III + 4 CO2 (R03197, EC 4.1.1.37). Catalysed by uroporphyrinogen decarboxylase: hemE (ES15_3616).
8) Coproporphyrinogen III <=> Protoporphyrinogen IX. Coproporphyrinogen III + Oxygen <=> Protoporphyrinogen IX + 2 CO2 + 2 H2O (R03220, EC 1.3.3.3). Catalysed by coproporphyrinogen III oxidase: hemF (ES15_1082). Alternatively: Coproporphyrinogen III + 2 S-Adenosyl-L-methionine <=> Protoporphyrinogen IX + 2 CO2 + 2 L-Methionine + 2 5'-Deoxyadenosine (R06895, EC 1.3.98.3). Catalysed by oxygen-independent coproporphyrinogen III oxidase: hemN1 (ES15_0024).
9) Protoporphyrinogen IX <=> Protoporphyrin. Protoporphyrinogen IX + 3 Quinone <=> Protoporphyrin + 3 Hydroquinone (R09489, EC 1.3.5.3). Catalysed by menaquinone-dependent protoporphyrinogen oxidase: hemG (ES15_3641).
10) Protoporphyrin <=> Heme. Protoporphyrin + Fe2+ <=> Heme + 2 H+ (R00310, EC 4.98.1.1). Catalysed by protoporphyrin/coproporphyrin ferrochelatase: hemH (ES15_2878).

Reaction sequence 10:
1) 5-Phospho-alpha-D-ribose 1-diphosphate <=> 1-(5-Phospho-D-ribosyl)-ATP. 1-(5-Phospho-D-ribosyl)-ATP + Diphosphate <=> ATP + 5-Phospho-alpha-D-ribose 1-diphosphate (R01071, EC 2.4.2.17). Catalysed by ATP phosphoribosyltransferase: hisG (ES15_1437).
2) 1-(5-Phospho-D-ribosyl)-ATP <=> Phosphoribosyl-AMP. 1-(5-Phospho-D-ribosyl)-ATP + H2O <=> Phosphoribosyl-AMP + Diphosphate (R04035, EC 3.6.1.31). Catalysed by phosphoribosyl-AMP cyclohydrolase / phosphoribosyl-ATP pyrophosphohydrolase: hisE (ES15_1430).
3) Phosphoribosyl-AMP <=> 5-(5-Phospho-D-ribosylaminoformimino)-1-(5-phosphoribosyl)-imidazole-4-carboxamide. Phosphoribosyl-AMP + H2O <=> 5-(5-Phospho-D-ribosylaminoformimino)-1-(5-phosphoribosyl)-imidazole-4-carboxamide (R04037, EC 3.5.4.19). Catalysed by phosphoribosyl-AMP cyclohydrolase / phosphoribosyl-ATP pyrophosphohydrolase: hisE.
4) 5-(5-Phospho-D-ribosylaminoformimino)-1-(5-phosphoribosyl)-imidazole-4-carboxamide <=> N-(5'-Phospho-D-1'-ribulosylformimino)-5-amino-1-(5''-phospho-D-ribosyl)-4-imidazolecarboxamide (R04640, EC 5.3.1.16). Catalysed by phosphoribosylformimino-5-aminoimidazole carboxamide ribotide isomerase: hisA (ES15_1432).
5) N-(5'-Phospho-D-1'-ribulosylformimino)-5-amino-1-(5''-phospho-D-ribosyl)-4-imidazolecarboxamide <=> D-erythro-1-(Imidazol-4-yl)glycerol 3-phosphate. N-(5'-Phospho-D-1'-ribulosylformimino)-5-amino-1-(5''-phospho-D-ribosyl)-4-imidazolecarboxamide + L-Glutamine <=> D-erythro-1-(Imidazol-4-yl)glycerol 3-phosphate + 1-(5'-Phosphoribosyl)-5-amino-4-imidazolecarboxamide + L-Glutamate (R04558, EC 4.3.2.10). Catalysed by imidazole glycerol-phosphate synthase subunit HisF: hisF (ES15_1431); imidazole glycerol-phosphate synthase subunit HisH: hisH (ES15_1433).
6) D-erythro-1-(Imidazol-4-yl)glycerol 3-phosphate <=> 3-(Imidazol-4-yl)-2-oxopropyl phosphate. D-erythro-1-(Imidazol-4-yl)glycerol 3-phosphate <=> 3-(Imidazol-4-yl)-2-oxopropyl phosphate + H2O (R03457, EC 4.2.1.19). Catalysed by imidazoleglycerol-phosphate dehydratase / histidinol-phosphatase: hisB (ES15_1434).
7) 3-(Imidazol-4-yl)-2-oxopropyl phosphate <=> L-Histidinol phosphate. L-Histidinol phosphate + 2-Oxoglutarate <=> 3-(Imidazol-4-yl)-2-oxopropyl phosphate + L-Glutamate (R03243, EC 2.6.1.9). Catalysed by histidinol-phosphate aminotransferase: hisC (ES15_1435).
8) L-Histidinol phosphate <=> L-Histidinol. L-Histidinol phosphate + H2O <=> L-Histidinol + Orthophosphate (R03013, EC 3.1.3.15). Catalysed by imidazoleglycerol-phosphate dehydratase / histidinol-phosphatase: hisB.
9) L-Histidinol <=> L-Histidinal. L-Histidinol + NAD+ <=> L-Histidinal + NADH + H+ (R03012, EC 1.1.1.23). Catalysed by histidinol dehydrogenase: hisD (ES15_1436).
10) L-Histidinal <=> L-Histidine. L-Histidinal + H2O + NAD+ <=> L-Histidine + NADH + H+ (R01163, EC 1.1.1.23). Catalysed by histidinol dehydrogenase: hisD.

Reaction sequence 11:
1) UDP-N-acetyl-alpha-D-glucosamine <=> UDP-3-O-(3-hydroxytetradecanoyl)-N-acetylglucosamine. (3R)-3-Hydroxytetradecanoyl-[acyl-carrier protein] + UDP-N-acetyl-alpha-D-glucosamine <=> Acyl-carrier protein + UDP-3-O-(3-hydroxytetradecanoyl)-N-acetylglucosamine (R04567, EC 2.3.1.129). Catalysed by UDP-N-acetylglucosamine acyltransferase: lpxA (ES15_3150).
2) UDP-3-O-(3-hydroxytetradecanoyl)-N-acetylglucosamine <=> UDP-3-O-(3-hydroxytetradecanoyl)-D-glucosamine. UDP-3-O-(3-hydroxytetradecanoyl)-N-acetylglucosamine + H2O <=> UDP-3-O-(3-hydroxytetradecanoyl)-D-glucosamine + Acetate (R04587, EC 3.5.1.108). Catalysed by UDP-3-O-[3-hydroxymyristoyl] N-acetylglucosamine deacetylase: ES15_3226.
3) UDP-3-O-(3-hydroxytetradecanoyl)-D-glucosamine <=> UDP-2,3-bis(3-hydroxytetradecanoyl)glucosamine. UDP-3-O-(3-hydroxytetradecanoyl)-D-glucosamine + (3R)-3-Hydroxytetradecanoyl-[acyl-carrier protein] <=> UDP-2,3-bis(3-hydroxytetradecanoyl)glucosamine + Acyl-carrier protein (R04550, EC 2.3.1.191). Catalysed by UDP-3-O-[3-hydroxymyristoyl] glucosamine N-acyltransferase: lpxD (ES15_3152).
4) UDP-2,3-bis(3-hydroxytetradecanoyl)glucosamine <=> Lipid X. UDP-2,3-bis(3-hydroxytetradecanoyl)glucosamine + H2O <=> UMP + Lipid X (R04549, EC 3.6.1.54). Catalysed by UDP-2,3-diacylglucosamine hydrolase: lpxH (ES15_2853).
5) UDP-2,3-bis(3-hydroxytetradecanoyl)glucosamine + Lipid X <=> Lipid A disaccharide. UDP-2,3-bis(3-hydroxytetradecanoyl)glucosamine + Lipid X <=> UDP + Lipid A disaccharide (R04606, EC 2.4.1.182). Catalysed by lipid-A-disaccharide synthase: lpxB (ES15_3149).
6) Lipid A disaccharide <=> 2,3,2'3'-Tetrakis(3-hydroxytetradecanoyl)-D-glucosaminyl-1,6-beta-D-glucosamine 1,4'-bisphosphate. ATP + Lipid A disaccharide <=> ADP + 2,3,2'3'-Tetrakis(3-hydroxytetradecanoyl)-D-glucosaminyl-1,6-beta-D-glucosamine 1,4'-bisphosphate (R04657, EC 2.7.1.130). Catalysed by tetraacyldisaccharide 4'-kinase: lpxK (ES15_2526).
7) 2,3,2'3'-Tetrakis(3-hydroxytetradecanoyl)-D-glucosaminyl-1,6-beta-D-glucosamine 1,4'-bisphosphate <=> 3-Deoxy-D-manno-octulosonyl-lipid IV(A). 2,3,2'3'-Tetrakis(3-hydroxytetradecanoyl)-D-glucosaminyl-1,6-beta-D-glucosamine 1,4'-bisphosphate + CMP-3-deoxy-D-manno-octulosonate <=> 3-Deoxy-D-manno-octulosonyl-lipid IV(A) + CMP (R04658, EC 2.4.99.12). Catalysed by 3-deoxy-D-manno-octulosonic-acid transferase: waaA (ES15_0073).
8) 3-Deoxy-D-manno-octulosonyl-lipid IV(A) <=> KDO2-lipid IVA. 3-Deoxy-D-manno-octulosonyl-lipid IV(A) + CMP-3-deoxy-D-manno-octulosonate <=> KDO2-lipid IVA + CMP (R05074, EC 2.4.99.13). Catalysed by 3-deoxy-D-manno-octulosonic-acid transferase: waaA.
9) KDO2-lipid IVA <=> Lauroyl-KDO2-lipid IV(A). Dodecanoyl-[acyl-carrier protein] + KDO2-lipid IVA <=> Lauroyl-KDO2-lipid IV(A) + Acyl-carrier protein (R05146, EC 2.3.1.241). Catalysed by Kdo2-lipid IVA lauroyltransferase/acyltransferase: htrB (ES15_2434).
10) Lauroyl-KDO2-lipid IV(A) <=> KDO2-lipid A. Tetradecanoyl-[acp] + Lauroyl-KDO2-lipid IV(A) <=> KDO2-lipid A + Acyl-carrier protein (R05075, EC 2.3.1.243). Catalysed by lauroyl-Kdo2-lipid IVA myristoyltransferase: msbB (ES15_1599).

Reaction sequence 12:
1) alpha-D-Glucose <=> alpha-D-Glucose 6-phosphate. ATP + alpha-D-Glucose <=> ADP + alpha-D-Glucose 6-phosphate (R01786, EC 2.7.1.2). Catalysed by glucokinase: glk (ES15_1113).
2) alpha-D-Glucose 6-phosphate <=> D-Fructose 6-phosphate. Reaction R13199 (pgi), as in step 9 of reaction sequence 6.
3) D-Fructose 6-phosphate <=> D-Fructose 1,6-bisphosphate. ATP + D-Fructose 6-phosphate <=> ADP + D-Fructose 1,6-bisphosphate (R00756, EC 2.7.1.11). Catalysed by 6-phosphofructokinase 1: pfk1 (ES15_0100); 6-phosphofructokinase 2: pfk2 (ES15_2285).
4) D-Fructose 1,6-bisphosphate <=> Glycerone phosphate + D-Glyceraldehyde 3-phosphate (R01068, EC 4.1.2.13). Catalysed by fructose-bisphosphate aldolase, class II: fbaA (ES15_0684); fructose-bisphosphate aldolase, class I: fbaB (ES15_1376).
5) Glycerone phosphate <=> D-Glyceraldehyde 3-phosphate. D-Glyceraldehyde 3-phosphate <=> Glycerone phosphate (R01015, EC 5.3.1.1). Catalysed by triosephosphate isomerase (TIM): tpiA (ES15_3797).
6) D-Glyceraldehyde 3-phosphate <=> 3-Phospho-D-glyceroyl phosphate. D-Glyceraldehyde 3-phosphate + Orthophosphate + NAD+ <=> 3-Phospho-D-glyceroyl phosphate + NADH + H+ (R01061, EC 1.2.1.12). Catalysed by glyceraldehyde 3-phosphate dehydrogenase (phosphorylating): gapA1 (ES15_2319), gapA2 (ES15_3073).
7) 3-Phospho-D-glyceroyl phosphate <=> 3-Phospho-D-glycerate. ATP + 3-Phospho-D-glycerate <=> ADP + 3-Phospho-D-glyceroyl phosphate (R01512, EC 2.7.2.3). Catalysed by phosphoglycerate kinase: pgk (ES15_0683).
8) 3-Phospho-D-glycerate <=> 2-Phospho-D-glycerate. 2-Phospho-D-glycerate <=> 3-Phospho-D-glycerate (R01518, EC 5.4.2.11, 5.4.2.12). Catalysed by 2,3-bisphosphoglycerate-dependent phosphoglycerate mutase: gpmA (ES15_2681); 2,3-bisphosphoglycerate-independent phosphoglycerate mutase: gpmI (ES15_0089); 2,3-bisphosphoglycerate-dependent phosphoglycerate mutase: ES15_3322.
9) 2-Phospho-D-glycerate <=> Phosphoenolpyruvate. 2-Phospho-D-glycerate <=> Phosphoenolpyruvate + H2O (R00658, EC 4.2.1.11). Catalysed by enolase 1/2/3: eno (ES15_0782).
10) Phosphoenolpyruvate <=> Pyruvate. ATP + Pyruvate <=> ADP + Phosphoenolpyruvate (R00200, EC 2.7.1.40). Catalysed by pyruvate kinase: pyk1 (ES15_1600), pyk2 (ES15_2242).

Reaction sequence 13:
1) L-Aspartate <=> 4-Phospho-L-aspartate. ATP + L-Aspartate <=> ADP + 4-Phospho-L-aspartate (R00480, EC 2.7.2.4). Catalysed by aspartate kinase: lysC (ES15_0389); bifunctional aspartokinase / homoserine dehydrogenase 1: ES15_3313; bifunctional aspartokinase / homoserine dehydrogenase 2: metL (ES15_3736).
2) 4-Phospho-L-aspartate <=> L-Aspartate 4-semialdehyde. L-Aspartate 4-semialdehyde + Orthophosphate + NADP+ <=> 4-Phospho-L-aspartate + NADPH + H+ (R02291, EC 1.2.1.11). Catalysed by aspartate-semialdehyde dehydrogenase: asd1 (ES15_0239).
3) L-Aspartate 4-semialdehyde <=> (2S,4S)-4-Hydroxy-2,3,4,5-tetrahydrodipicolinate. L-Aspartate 4-semialdehyde + Pyruvate <=> (2S,4S)-4-Hydroxy-2,3,4,5-tetrahydrodipicolinate + H2O (R10147, EC 4.3.3.7). Catalysed by 4-hydroxy-tetrahydrodipicolinate synthase: dapA (ES15_1042).
4) (2S,4S)-4-Hydroxy-2,3,4,5-tetrahydrodipicolinate <=> 2,3,4,5-Tetrahydrodipicolinate. 2,3,4,5-Tetrahydrodipicolinate + NAD+ + H2O <=> (2S,4S)-4-Hydroxy-2,3,4,5-tetrahydrodipicolinate + NADH + H+ (R04198, EC 1.17.1.8). Catalysed by 4-hydroxy-tetrahydrodipicolinate reductase: ES15_3280. Alternatively: 2,3,4,5-Tetrahydrodipicolinate + NADP+ + H2O <=> (2S,4S)-4-Hydroxy-2,3,4,5-tetrahydrodipicolinate + NADPH + H+ (R04199, EC 1.17.1.8). Catalysed by 4-hydroxy-tetrahydrodipicolinate reductase: ES15_3280.
5) 2,3,4,5-Tetrahydrodipicolinate <=> N-Succinyl-2-L-amino-6-oxoheptanedioate. Succinyl-CoA + 2,3,4,5-Tetrahydrodipicolinate + H2O <=> CoA + N-Succinyl-2-L-amino-6-oxoheptanedioate (R04365, EC 2.3.1.117). Catalysed by 2,3,4,5-tetrahydropyridine-2,6-dicarboxylate N-succinyltransferase: dapD (ES15_3165).
6) N-Succinyl-2-L-amino-6-oxoheptanedioate <=> N-Succinyl-LL-2,6-diaminoheptanedioate. N-Succinyl-LL-2,6-diaminoheptanedioate + 2-Oxoglutarate <=> N-Succinyl-2-L-amino-6-oxoheptanedioate + L-Glutamate (R04475, EC 2.6.1.17). Catalysed by acetylornithine/N-succinyldiaminopimelate aminotransferase: argD (ES15_0301).
7) N-Succinyl-LL-2,6-diaminoheptanedioate <=> LL-2,6-Diaminoheptanedioate. N-Succinyl-LL-2,6-diaminoheptanedioate + H2O <=> Succinate + LL-2,6-Diaminoheptanedioate (R02734, EC 3.5.1.18). Catalysed by succinyl-diaminopimelate desuccinylase: dapE (ES15_1049).
8) LL-2,6-Diaminoheptanedioate <=> meso-2,6-Diaminoheptanedioate (R02735, EC 5.1.1.7). Catalysed by diaminopimelate epimerase: dapF (ES15_3680).
9) meso-2,6-Diaminoheptanedioate <=> L-Lysine. meso-2,6-Diaminoheptanedioate <=> L-Lysine + CO2 (R00451, EC 4.1.1.20). Catalysed by diaminopimelate decarboxylase: lysA (ES15_0731).

Reaction sequence 14 (genes listed for only part of it):
1) L-Aspartate <=> 4-Phospho-L-aspartate. Reaction R00480 (lysC, ES15_3313, metL), as in step 1 of reaction sequence 13.
2) 4-Phospho-L-aspartate <=> L-Aspartate 4-semialdehyde. Reaction R02291 (asd1), as in step 2 of reaction sequence 13.
3) L-Aspartate 4-semialdehyde <=> L-Homoserine. L-Homoserine + NAD+ <=> L-Aspartate 4-semialdehyde + NADH + H+ (R01773, EC 1.1.1.3). Catalysed by bifunctional aspartokinase / homoserine dehydrogenase 1: ES15_3313; bifunctional aspartokinase / homoserine dehydrogenase 2: metL. Alternatively: L-Homoserine + NADP+ <=> L-Aspartate 4-semialdehyde + NADPH + H+ (R01775, EC 1.1.1.3). Catalysed by bifunctional aspartokinase / homoserine dehydrogenase 1: ES15_3313; bifunctional aspartokinase / homoserine dehydrogenase 2: metL.
4) L-Homoserine <=> O-Succinyl-L-homoserine. Succinyl-CoA + L-Homoserine <=> CoA + O-Succinyl-L-homoserine (R01777, EC 2.3.1.46). Catalysed by homoserine O-succinyltransferase/O-acetyltransferase: metA (ES15_0371).
5) O-Succinyl-L-homoserine <=> L-Cystathionine. O-Succinyl-L-homoserine + L-Cysteine <=> L-Cystathionine + Succinate (R03260, EC 2.5.1.48). Catalysed by cystathionine gamma-synthase: metB (ES15_3737).
6) From the product of step 3: L-Homoserine <=> O-Phospho-L-homoserine. ATP + L-Homoserine <=> ADP + O-Phospho-L-homoserine (R01771, EC 2.7.1.39). Catalysed by homoserine kinase: ES15_3312.
7) O-Phospho-L-homoserine <=> L-Cystathionine. Reaction R13363. No gene is listed for this step.
8) L-Cystathionine <=> L-Homocysteine. L-Cystathionine + H2O <=> L-Homocysteine + Ammonia + Pyruvate (R01286, EC 4.4.1.13). Catalysed by cysteine-S-conjugate beta-lyase: metC (ES15_0569); cysteine-S-conjugate beta-lyase: ES15_1579, malY (ES15_2131).
9) L-Homocysteine <=> L-Methionine. 5-Methyltetrahydrofolate + L-Homocysteine <=> Tetrahydrofolate + L-Methionine (R00946, EC 2.1.1.13). Catalysed by 5-methyltetrahydrofolate--homocysteine methyltransferase: metH (ES15_0376). Alternatively: 5-Methyltetrahydropteroyltri-L-glutamate + L-Homocysteine <=> Tetrahydropteroyltri-L-glutamate + L-Methionine (R04405, EC 2.1.1.14). Catalysed by 5-methyltetrahydropteroyltriglutamate--homocysteine methyltransferase: metE2 (ES15_3662).

Reaction sequence 15:
1) Malonyl-[acyl-carrier protein] <=> Malonyl-[acp] methyl ester. S-Adenosyl-L-methionine + Malonyl-[acyl-carrier protein] <=> S-Adenosyl-L-homocysteine + Malonyl-[acp] methyl ester (R09543, EC 2.1.1.197). Catalysed by malonyl-CoA O-methyltransferase: bioC (ES15_2663).
2) Malonyl-[acp] methyl ester <=> 3-Ketoglutaryl-[acp] methyl ester. Malonyl-[acp] methyl ester + Malonyl-[acyl-carrier protein] <=> 3-Ketoglutaryl-[acp] methyl ester + CO2 + Acyl-carrier protein (R10115, EC 2.3.1.179, 2.3.1.41). Catalysed by 3-oxoacyl-[acyl-carrier-protein] synthase I: fabB; 3-oxoacyl-[acyl-carrier-protein] synthase II: fabF.
3) 3-Ketoglutaryl-[acp] methyl ester <=> 3-Hydroxyglutaryl-[acp] methyl ester. 3-Ketoglutaryl-[acp] methyl ester + NADPH + H+ <=> 3-Hydroxyglutaryl-[acp] methyl ester + NADP+ (R10116, EC 1.1.1.100). Catalysed by 3-oxoacyl-[acyl-carrier protein] reductase: fabG.
4) 3-Hydroxyglutaryl-[acp] methyl ester <=> Enoylglutaryl-[acp] methyl ester. 3-Hydroxyglutaryl-[acp] methyl ester <=> Enoylglutaryl-[acp] methyl ester + H2O (R10117, EC 4.2.1.59). Catalysed by 3-hydroxyacyl-[acyl-carrier-protein] dehydratase: fabZ.
5) Enoylglutaryl-[acp] methyl ester <=> Glutaryl-[acp] methyl ester. Enoylglutaryl-[acp] methyl ester + NADPH + H+ <=> Glutaryl-[acp] methyl ester + NADP+ (R10118, EC 1.3.1.10). Catalysed by enoyl-[acyl-carrier protein] reductase I: fabI.
6) Glutaryl-[acp] methyl ester <=> 3-Ketopimeloyl-[acp] methyl ester. Glutaryl-[acp] methyl ester + Malonyl-[acyl-carrier protein] <=> 3-Ketopimeloyl-[acp] methyl ester + CO2 + Acyl-carrier protein (R10119, EC 2.3.1.179, 2.3.1.41). Catalysed by 3-oxoacyl-[acyl-carrier-protein] synthase I: fabB; 3-oxoacyl-[acyl-carrier-protein] synthase II: fabF.
7) 3-Ketopimeloyl-[acp] methyl ester <=> 3-Hydroxypimeloyl-[acp] methyl ester. 3-Ketopimeloyl-[acp] methyl ester + NADPH + H+ <=> 3-Hydroxypimeloyl-[acp] methyl ester + NADP+ (R10120, EC 1.1.1.100). Catalysed by 3-oxoacyl-[acyl-carrier protein] reductase: fabG.
8) 3-Hydroxypimeloyl-[acp] methyl ester <=> Enoylpimeloyl-[acp] methyl ester. 3-Hydroxypimeloyl-[acp] methyl ester <=> Enoylpimeloyl-[acp] methyl ester + H2O (R10121, EC 4.2.1.59). Catalysed by 3-hydroxyacyl-[acyl-carrier-protein] dehydratase: fabZ.
9) Enoylpimeloyl-[acp] methyl ester <=> Pimeloyl-[acyl-carrier protein] methyl ester. Enoylpimeloyl-[acp] methyl ester + NADPH + H+ <=> Pimeloyl-[acyl-carrier protein] methyl ester + NADP+ (R10122, EC 1.3.1.10). Catalysed by enoyl-[acyl-carrier protein] reductase I: fabI.
10) Pimeloyl-[acyl-carrier protein] methyl ester <=> Pimeloyl-[acyl-carrier protein]. Pimeloyl-[acyl-carrier protein] methyl ester + H2O <=> Pimeloyl-[acyl-carrier protein] + Methanol (R09725, EC 3.1.1.85). Catalysed by pimeloyl-[acyl-carrier protein] methyl ester esterase: bioH (ES15_0257).

Reaction sequence 16:
1) GTP <=> 2,5-Diamino-6-(5-phospho-D-ribosylamino)pyrimidin-4(3H)-one. GTP + 4 H2O <=> Formate + 2,5-Diamino-6-(5-phospho-D-ribosylamino)pyrimidin-4(3H)-one + 2 Orthophosphate (R00425, EC 3.5.4.25). Catalysed by GTP cyclohydrolase II: ribA (ES15_1802).
2) 2,5-Diamino-6-(5-phospho-D-ribosylamino)pyrimidin-4(3H)-one <=> 5-Amino-6-(5'-phosphoribosylamino)uracil. 2,5-Diamino-6-(5-phospho-D-ribosylamino)pyrimidin-4(3H)-one + H2O <=> 5-Amino-6-(5'-phosphoribosylamino)uracil + Ammonia (R03459, EC 3.5.4.26). Catalysed by diaminohydroxyphosphoribosylaminopyrimidine deaminase / 5-amino-6-(5-phosphoribosylamino)uracil reductase: ribD (ES15_2971).
3) 5-Amino-6-(5'-phosphoribosylamino)uracil <=> 5-Amino-6-(5'-phospho-D-ribitylamino)uracil. 5-Amino-6-(5'-phospho-D-ribitylamino)uracil + NADP+ <=> 5-Amino-6-(5'-phosphoribosylamino)uracil + NADPH + H+ (R03458, EC 1.1.1.193). Catalysed by diaminohydroxyphosphoribosylaminopyrimidine deaminase / 5-amino-6-(5-phosphoribosylamino)uracil reductase: ribD.
4) 5-Amino-6-(5'-phospho-D-ribitylamino)uracil <=> 5-Amino-6-(1-D-ribitylamino)uracil. 5-Amino-6-(5'-phospho-D-ribitylamino)uracil + H2O <=> 5-Amino-6-(1-D-ribitylamino)uracil + Orthophosphate (R07280, EC 3.1.3.104). Catalysed by FMN hydrolase / 5-amino-6-(5-phospho-D-ribitylamino)uracil phosphatase: ES15_2592; FMN hydrolase / 5-amino-6-(5-phospho-D-ribitylamino)uracil phosphatase: ES15_3677.
5) New starting compound: D-Ribulose 5-phosphate <=> L-3,4-Dihydroxybutan-2-one 4-phosphate. D-Ribulose 5-phosphate <=> L-3,4-Dihydroxybutan-2-one 4-phosphate + Formate (R07281, EC 4.1.99.12). Catalysed by 3,4-dihydroxy 2-butanone 4-phosphate synthase: ribB (ES15_0641).
6) 5-Amino-6-(1-D-ribitylamino)uracil + L-3,4-Dihydroxybutan-2-one 4-phosphate <=> 6,7-Dimethyl-8-(D-ribityl)lumazine. 5-Amino-6-(1-D-ribitylamino)uracil + L-3,4-Dihydroxybutan-2-one 4-phosphate <=> 6,7-Dimethyl-8-(D-ribityl)lumazine + 2 H2O + Orthophosphate (R04457, EC 2.5.1.78). Catalysed by 6,7-dimethyl-8-ribityllumazine synthase: ribH (ES15_2970).
7) 6,7-Dimethyl-8-(D-ribityl)lumazine <=> Riboflavin. 2 6,7-Dimethyl-8-(D-ribityl)lumazine <=> Riboflavin + 5-Amino-6-(1-D-ribitylamino)uracil (R00066, EC 2.5.1.9). Catalysed by riboflavin synthase: ribE (ES15_2176).
8) Riboflavin <=> FMN. ATP + Riboflavin <=> ADP + FMN (R00549, EC 2.7.1.26). Catalysed by riboflavin kinase / FMN adenylyltransferase: ES15_3293.
9) FMN <=> FAD. ATP + FMN <=> Diphosphate + FAD (R00161, EC 2.7.7.2). Catalysed by riboflavin kinase / FMN adenylyltransferase: ES15_3293.

Reaction sequence 17:
1) Chorismate <=> Isochorismate (R01717, EC 5.4.4.2). Catalysed by isochorismate synthase: entC (ES15_1065); menaquinone-specific isochorismate synthase: menF (ES15_1202).
2) Isochorismate <=> 2-Succinyl-5-enolpyruvyl-6-hydroxy-3-cyclohexene-1-carboxylate. Isochorismate + 2-Oxoglutarate <=> 2-Succinyl-5-enolpyruvyl-6-hydroxy-3-cyclohexene-1-carboxylate + CO2 (R08165, EC 2.2.1.9). Catalysed by 2-succinyl-5-enolpyruvyl-6-hydroxy-3-cyclohexene-1-carboxylate synthase: menD (ES15_1203).

The pathway described above: Metabolic pathways - Cronobacter sakazakii ES15
KEGG pathway csk01100
